1431450.3 (emmamglass/Bacterial_Pathogens_GENRE_Database): Ubiquinone and other terpenoid-quinone biosynthesis
Organism: Helicobacter pylori PMSS1
19 reactions and 12 genes.
The model file names no subsystems; reactions are grouped by the subsystem or pathway that their identifiers have in BiGG, VMH, KEGG or MetaCyc, so a group may be only a fragment of its pathway.
Identifiers like saf:SULAZ_1656 are KEGG genes, often of other species, which seem to stand in for this genome's matching genes.

1. R08588, EC 1.21.-.-
   Dehypoxanthine futalosine -> Cyclic de-hypoxanthine futalosine + 2 H+  (cytosol)
   Genes: saf:SULAZ_1656 or hpi:hp908_0669

2. R05614, EC 2.1.1.64
   S-Adenosyl-L-methionine + 2-Octaprenyl-3-methyl-5-hydroxy-6-methoxy-1,4-benzoquinone <-> S-Adenosyl-homocysteine + Ubiquinone-8 + 3 H+  (cytosol)
   Genes: tig:THII_0670

3. S-Adenosyl-L-Methionine:3-(All-Trans-Octaprenyl)Benzene-1,2-Diol 2-O-Methyltransferase, EC 2.1.1.222
   2-Octaprenyl-6-hydroxyphenol + S-Adenosyl-L-methionine <-> 2-Octaprenyl-6-methoxyphenol + S-Adenosyl-homocysteine + H+  (cytosol)
   Genes: tig:THII_0670

4. S-Adenosyl-L-Methionine:3-Polyprenylcatechol 1-O-Methyltransferase;, EC 2.1.1.-, 2.1.1.222
   3-Polyprenylcatechol + S-Adenosyl-L-methionine <-> 2-Polyprenyl-6-methoxyphenol + S-Adenosyl-homocysteine + H+  (cytosol)
   Genes: tig:THII_0670

5. R08781, EC 2.1.1.114, 2.1.1.64
   2-Polyprenyl-3-methyl-5-hydroxy-6-methoxy-1,4-benzoquinone + S-Adenosyl-L-methionine <-> Q + S-Adenosyl-homocysteine  (cytosol)
   Genes: tig:THII_0670

6. R08774, EC 2.1.1.201
   2-Polyprenyl-6-methoxy-1,4-benzoquinone + S-Adenosyl-L-methionine <-> 2-Polyprenyl-3-methyl-6-methoxy-1,4-benzoquinone + S-Adenosyl-homocysteine + H+  (cytosol)
   Genes: hcn:HPB14_07135 or ccha:ELD05_13145

7. S-Adenosyl-L-Methione:Demethylmenaquinone Methyltransferase, EC 2.1.1.163
   2dmmq7 + S-Adenosyl-L-methionine <-> S-Adenosyl-homocysteine + H+ + mql7  (cytosol)
   Genes: hcn:HPB14_07135 or ccha:ELD05_13145

8. S-adenosyl-L-methione:demethylmenaquinol methyltransferase, EC 2.1.1.163
   Demethylmenaquinol + S-Adenosyl-L-methionine <-> S-Adenosyl-homocysteine + H+ + Menaquinol  (cytosol)
   Genes: hcn:HPB14_07135 or ccha:ELD05_13145

9. Nadh:Menaquinone Oxidoreductase, EC 1.6.5.2
   mql7 + NADH + H+ <-> Menaquinol + NAD  (cytosol)
   Genes: nfl:COO91_09406

10. 4-hydroxy-3-polyprenylbenzoate carboxy-lyase, EC 4.1.1.-
   2-Polyprenylphenol + CO2 <-> 4-Hydroxy-3-polyprenylbenzoate + H+  (cytosol)
   Genes: hpb:HELPY_1449 or hph:HPLT_05235

11. Polyisopentenylpyrolinate:4-hydroxybenzoate nonaprenyltransferase, EC 2.5.1.-, 2.5.1.39
   Polyprenyl diphosphate + 4-Hydroxybenzoate <-> PPi + H+ + 4-Hydroxy-3-polyprenylbenzoate  (cytosol)
   Genes: hes:HPSA_07755

12. RXN-2562, EC 2.1.1.95
   delta-Tocopherol + S-Adenosyl-L-methionine -> beta-Tocopherol + S-Adenosyl-homocysteine + H+  (cytosol)
   Genes: moc:BB934_00915

13. S-adenosyl-L-methionine:gamma-tocopherol 5-O-methyltransferase, EC 2.1.1.95
   gamma-Tocopherol + S-Adenosyl-L-methionine -> Vitamin E + S-Adenosyl-homocysteine + H+  (cytosol)
   Genes: moc:BB934_00915

14. Tyrosine Transaminase, EC 2.6.1.1, 2.6.1.5, 2.6.1.57
   2-Oxoglutarate + L-Tyrosine <-> p-hydroxyphenylpyruvate + L-Glutamate  (cytosol)
   Genes: hpyb:HPOKI102_03655

15. rxn03397_c, EC 2.1.1.201
   2-Octaprenyl-6-methoxy-1,4-benzoquinone + S-Adenosyl-L-methionine -> 2-Octaprenyl-3-methyl-6-methoxy-1,4-benzoquinone + S-Adenosyl-homocysteine + H+  (cytosol)
   Genes: hcn:HPB14_07135 or ccha:ELD05_13145

16. rxn04674, EC 2.1.1.163
   Demethylphylloquinone + S-Adenosyl-L-methionine -> S-Adenosyl-homocysteine + H+ + Vitamin K1  (cytosol)
   Genes: hcn:HPB14_07135 or ccha:ELD05_13145

17. Nadh:Phylloquinone Oxidoreductase, EC 1.6.5.2
   Vitamin K1 + AH2 <-> Phytonadiol + A  (cytosol)
   Genes: nfl:COO91_09406

18. 4-Hydroxybenzoyl-CoA hydrolase, EC 3.1.2.23
   4-Hydroxybenzoyl-CoA + H2O -> CoA + H+ + 4-Hydroxybenzoate  (cytosol)
   Genes: ebh:BSEPE_1076

19. All-Trans-Octaprenyl-Diphosphate:4-Hydroxybenzoate 3-Octaprenyltransferase, EC 2.5.1.-, 2.5.1.39
   4-Hydroxybenzoate + Farnesylfarnesylgeraniol -> PPi + H+ + 3-Octaprenyl-4-hydroxybenzoate  (cytosol)
   Genes: hes:HPSA_07755

Genes: saf:SULAZ_1656, hpi:hp908_0669, tig:THII_0670, nfl:COO91_09406, hpb:HELPY_1449, hph:HPLT_05235, moc:BB934_00915, hpyb:HPOKI102_03655, hcn:HPB14_07135, ccha:ELD05_13145, ebh:BSEPE_1076, hes:HPSA_07755